# De Novo Triacylglycerol Biosynthesis TG(20:3(5Z,8Z,11Z)/14:1(9Z)/22:6(4Z,7Z,10Z,13Z,16Z,19Z)) (SMP0155710)

Organism: Bos taurus
Category: Metabolite Pathway / Metabolic
Propagated by homology from SMP0023113

## Description
A triglyceride (TG, triacylglycerol, TAG, or triacylglyceride) is an ester derived from glycerol and three fatty acids. Triglycerides are the main constituents of body fat in humans and other animals, as well as vegetable fat. They are also present in the blood to enable the bidirectional transference of adipose fat and blood glucose from the liver, and are a major component of human skin oils. (Wikipedia) De novo biosynthesis of triglycerides is also known as the phosphatidic acid pathway, and it is mainly associated with the liver and adipose tissue. All membrane-localized enzymes are coloured dark green in the image. First, dihydroxyacetone phosphate (or glycerone phosphate) from glycolysis is used by the cytosolic enzyme glycerol-3-phosphate dehydrogenase [NAD(+)] to synthesize sn-glycerol 3-phosphate. Second, the mitochondrial outer membrane enzyme glycerol-3-phosphate acyltransferase esterifies an acyl-group to the sn-1 position of sn-glycerol 3-phosphate to form 1-acyl-sn-glycerol 3-phosphate (lysophosphatidic acid or LPA). The next three steps are localized to the endoplasmic reticulum membrane. The enzyme 1-acyl-sn-glycerol-3-phosphate acyltransferase converts LPA into phosphatidic acid (1,2-diacyl-sn-glycerol 3-phosphate) by esterifying an acyl-group to the sn-2 position of the glycerol backbone. Next, magnesium-dependent phosphatidate phosphatase catalyzes the conversion of phosphatidic acid into diacylglycerol. Last, the enzyme diacylglycerol O-acyltransferase synthesizes triacylglycerol from diacylglycerol and a fatty acyl-CoA.

## Reactions among these elements
1. Dihydroxyacetone phosphate + NADH => Glycerol 3-phosphate + NAD; catalysed by Glycerol-3-phosphate dehydrogenase [NAD(+)], cytoplasmic (GPD1)
2. Meadoyl-CoA + Glycerol 3-phosphate => Coenzyme A + LysoPA(20:3(5Z,8Z,11Z)/0:0); catalysed by Glycerol-3-phosphate acyltransferase (GNPAT)
3. LysoPA(20:3(5Z,8Z,11Z)/0:0) + Myristoleoyl-CoA => Coenzyme A + PA(20:3(5Z,8Z,11Z)/14:1(9Z)); catalysed by 1-Acyl-sn-glycerol-3-phosphate acyltransferase
4. PA(20:3(5Z,8Z,11Z)/14:1(9Z)) + Water => DG(20:3(5Z,8Z,11Z)/14:1(9Z)/0:0) + Phosphate; catalysed by Phosphatidate phosphatase
5. DG(20:3(5Z,8Z,11Z)/14:1(9Z)/0:0) + Docosahexaenoyl-CoA => TG(20:3(5Z,8Z,11Z)/14:1(9Z)/22:6(4Z,7Z,10Z,13Z,16Z,19Z)) + Coenzyme A; catalysed by Diacylglycerol O-acyltransferase

## Proteins
Glycerol-3-phosphate dehydrogenase [NAD(+)], cytoplasmic (GPD1, Q5EA88)

## Metabolites
Coenzyme A; DG(20:3(5Z,8Z,11Z)/14:1(9Z)/0:0); Dihydroxyacetone phosphate; Docosahexaenoyl-CoA; Glycerol 3-phosphate; Hydrogen Ion; LysoPA(20:3(5Z,8Z,11Z)/0:0); Meadoyl-CoA; Myristoleoyl-CoA; NAD; NADH; PA(20:3(5Z,8Z,11Z)/14:1(9Z)); Phosphate; TG(20:3(5Z,8Z,11Z)/14:1(9Z)/22:6(4Z,7Z,10Z,13Z,16Z,19Z)); Water

## References
PMID 16305752, PMID 16276094, PMID 11860120, PMID 19393038, PMID 11827942, PMID 12077321